Teichoic acid biosynthesis - Blattabacterium sp. (Mastotermes darwiniensis)
KEGG pathway bmm00552
Organism: Blattabacterium sp. (Mastotermes darwiniensis) (Prokaryotes > Bacteria > Bacteroidota > Blattabacterium)
The steps and any description are KEGG's general ones. This genome's genes are matched to them by orthology.
Class: Metabolism > Glycan biosynthesis and metabolism

Reactions:
di-trans,poly-cis-Undecaprenyl diphosphate => di-trans,poly-cis-Undecaprenyl phosphate. di-trans,poly-cis-Undecaprenyl diphosphate + H2O <=> di-trans,poly-cis-Undecaprenyl phosphate + Orthophosphate (R05627, EC 3.6.1.27). Catalysed by undecaprenyl-diphosphatase: bacA (MADAR_094).
